28137.14 (emmamglass/PATHGENN): D-Glutamine and D-glutamate metabolism
Organism: Prevotella veroralis
3 reactions and 3 genes.
The model file names no subsystems; reactions are grouped by the subsystem or pathway that their identifiers have in BiGG, VMH, KEGG or MetaCyc, so a group may be only a fragment of its pathway.
Identifiers like pfus:ADJ77_06600 are KEGG genes, often of other species, which seem to stand in for this genome's matching genes.

- L-Glutamate <-> D-Glutamate in the cytosol. Glutamate Racemase (EC 5.1.1.3), encoded by pfus:ADJ77_06600.
- UDP-N-acetylmuramoyl-L-alanine + D-Glutamate + ATP -> UDP-N-acetylmuramoyl-L-alanyl-D-glutamate + ADP + Phosphate + H+ in the cytosol. UDP-N-acetylmuramoyl-L-alanine:D-glutamate ligase(ADP-forming) (EC 6.3.2.9), encoded by pfus:ADJ77_05330.
- ATP + L-Alanine + UDP-MurNAc -> ADP + Phosphate + H+ + UDP-N-acetylmuramoyl-L-alanine in the cytosol. UDP-N-acetylmuramate:L-alanine ligase (ADP-forming) (EC 6.3.2.8), encoded by pdn:HMPREF9137_0785.